filtered-Reactions.tbl (DriesClose/Validation-PaRMMoSaHN): butanol and isobutanol biosynthesis (engineered)
Organism: an organism or community that the file does not name
25 reactions and 7 genes.

1. pyruvate:thiamin diphosphate acetaldehydetransferase (decarboxylating), EC 2.2.1.6, 4.1.3.18
   H+ + Pyruvate + TPP -> CO2 + 2-Hydroxyethyl-ThPP  (cytosol)
   Genes: BCPNCO_16165 or BCPNCO_18665 or BCPNCO_19235

2. rxn00544, EC 4.1.1.1
   TPP + Acetaldehyde <-> 2-Hydroxyethyl-ThPP  (cytosol)
   Genes: BCPNCO_19235

3. pyruvate carboxy-lyase (acetaldehyde-forming), EC 4.1.1.1
   H+ + Pyruvate -> CO2 + Acetaldehyde  (cytosol)
   Genes: BCPNCO_19235

4. Ethanol:NAD+ oxidoreductase, EC 1.1.1.1
   NAD + Ethanol <-> H+ + NADH + Acetaldehyde  (cytosol)
   Genes: BCPNCO_19285 or BCPNCO_19935

5. (2R,3S)-3-methylmalate:NAD+ oxidoreductase, EC 1.1.1.85
   NAD + D-erythro-3-Methylmalate -> CO2 + NADH + 2-Oxobutyrate  (cytosol)
   Genes: BCPNCO_16175

6. Glycerol:NAD+ oxidoreductase, EC 1.1.1.1
   NAD + Glycerol <-> H+ + NADH + D-Glyceraldehyde  (cytosol)
   Genes: BCPNCO_19285 or BCPNCO_19935

7. Retinol:NAD+ oxidoreductase, EC 1.1.1.1
   NAD + Retinol <-> H+ + NADH + Retinal  (cytosol)
   Genes: BCPNCO_19285 or BCPNCO_19935

8. Propane-1,3-diol:NAD+ 1-oxidoreductase, EC 1.1.1.1
   H+ + NADH + Propanal <-> NAD + Optal  (cytosol)
   Genes: BCPNCO_19285 or BCPNCO_19415 or BCPNCO_19935

9. Phenylethylalcohol:NAD+ oxidoreductase, EC 1.1.1.1
   NAD + 2-phenylethanol <-> H+ + NADH + alpha-Tolualdehyde  (cytosol)
   Genes: BCPNCO_19285 or BCPNCO_19935

10. (3S)-3-Methyl-2-oxopentanoate carboxy-lyase, EC 4.1.1.72
   H+ + 3MOP -> CO2 + 2-Methylbutanal  (cytosol)
   Genes: BCPNCO_19235

11. 4-Hydroxyphenylethanol:NAD+ oxidoreductase, EC 1.1.1.1
   NAD + Tyrosol <-> H+ + NADH + 4-Hydroxyphenylacetaldehyde  (cytosol)
   Genes: BCPNCO_19285 or BCPNCO_19935

12. 3-Isopropylmalate:NAD+ oxidoreductase, EC 1.1.1.85
   NAD + 3-Isopropylmalate <-> H+ + NADH + 2-isopropyl-3-oxosuccinate  (cytosol)
   Genes: BCPNCO_16175

13. rxn03282, EC 1.1.1.1
   NAD + 5beta-Cholestane-3alpha,7alpha,26-triol <-> H+ + NADH + 3alpha,7alpha-Dihydroxy-5beta-cholestan-26-al  (cytosol)
   Genes: BCPNCO_19285 or BCPNCO_19935

14. 3,4-Dihydroxyphenylethyleneglycol:NAD+ oxidoreductase, EC 1.1.1.1
   NAD + 3,4-Dihydroxyphenylethyleneglycol <-> H+ + NADH + 3,4-Dihydroxymandelaldehyde  (cytosol)
   Genes: BCPNCO_19285 or BCPNCO_19935

15. 3-Methylbutanol:NAD(P) oxidoreductase, EC 1.1.1.1
   NAD + Isoamyl alcohol <-> H+ + NADH + 3-Methylbutanal  (cytosol)
   Genes: BCPNCO_19285 or BCPNCO_19935

16. 1-hydroxymethylnaphthalene:NAD+ oxidoreductase, EC 1.1.1.1
   NAD + 1-Naphthalenemethanol <-> H+ + NADH + 1-Naphthaldehyde  (cytosol)
   Genes: BCPNCO_19285 or BCPNCO_19935

17. (2-naphthyl)methanol:NAD+ oxidoreductase, EC 1.1.1.1
   NAD + (2-Naphthyl)methanol <-> H+ + NADH + 2-Naphthaldehyde  (cytosol)
   Genes: BCPNCO_19285 or BCPNCO_19935

18. Trichloroethanol:NAD+ oxidoreductase, EC 1.1.1.1
   H+ + NADH + Chloral hydrate -> H2O + NAD + Trichloroethanol  (cytosol)
   Genes: BCPNCO_19285 or BCPNCO_19935

19. 3-isopropylmalate dehydrogenase, EC 1.1.1.85
   NAD + 3-Isopropylmalate -> CO2 + NADH + 4MOP  (cytosol)
   Genes: BCPNCO_16175

20. 4-Methyl-2-oxopentanoate decarboxylase, EC 4.1.1.1
   H+ + 4MOP -> CO2 + 3-Methylbutanal  (cytosol)
   Genes: BCPNCO_19235

21. alcophosphamide:NAD+ oxidoreductase, EC 1.1.1.1
   H+ + NADH + Aldophosphamide <-> NAD + Alcophosphamide  (cytosol)
   Genes: BCPNCO_19285 or BCPNCO_19935

22. 2-phenyl-1,3-propanediol monocarbamate:NAD+ oxidoreductase, EC 1.1.1.1
   NAD + 2-Phenyl-1,3-propanediol monocarbamate <-> H+ + NADH + 3-Carbamoyl-2-phenylpropionaldehyde  (cytosol)
   Genes: BCPNCO_19285 or BCPNCO_19935

23. 4-hydroxy-5-phenyltetrahydro-1,3-oxazin-2-one:NAD+ oxidoreductase, EC 1.1.1.1
   NAD + 4-Hydroxy-5-phenyltetrahydro-1,3-oxazin-2-one <-> H+ + NADH + 5-Phenyl-1,3-oxazinane-2,4-dione  (cytosol)
   Genes: BCPNCO_19285 or BCPNCO_19935

24. trans-3-Chloro-2-propene-1-ol:NAD+ oxidoreductase, EC 1.1.1.1
   NAD + trans-3-Chloro-2-propene-1-ol <-> H+ + NADH + 3-Chloroallyl aldehyde  (cytosol)
   Genes: BCPNCO_19285 or BCPNCO_19935

25. cis-3-Chloro-2-propene-1-ol:NAD+ oxidoreductase, EC 1.1.1.1
   NAD + cis-3-Chloro-2-propene-1-ol <-> H+ + NADH + cis-3-Chloroallyl aldehyde  (cytosol)
   Genes: BCPNCO_19285 or BCPNCO_19935

Genes: BCPNCO_16165, BCPNCO_18665, BCPNCO_19235, BCPNCO_19285, BCPNCO_19935, BCPNCO_16175, BCPNCO_19415